Methane metabolism in Rothia dentocariosa ATCC 17931
Subsystem of 762948.4 (emmamglass/Bacterial_Pathogens_GENRE_Database), a genome-scale metabolic model of Rothia dentocariosa ATCC 17931. It holds 6 reactions and 6 genes.
The model file names no subsystems; reactions are grouped by the subsystem or pathway that their identifiers have in BiGG, VMH, KEGG or MetaCyc, so a group may be only a fragment of its pathway.
Identifiers like rdn:HMPREF0733_10798 are KEGG genes, often of other species, which seem to stand in for this genome's matching genes.

1. Fructose-Bisphosphate Aldolase, Putative (rxn31335_c), EC 4.1.2.13
   Glycerone-phosphate + Glyceraldehyde3-phosphate ⇌ D-fructose-1,6-bisphosphate  (cytosol)
   Genes: rdn:HMPREF0733_10798

2. Phosphofructokinase (rxn34257_c), EC 2.7.1.11
   ATP + D-fructose-6-phosphate ⇌ ADP + H+ + D-fructose-1,6-bisphosphate  (cytosol)
   Genes: rdn:HMPREF0733_10351

3. Fructose-1,6-Bisphosphatase, Putative / D-Fructose-1,6-Bisphosphate 1-Phosphohydrolase, Putative / Fbpase, Putative (rxn31218_c), EC 3.1.3.11
   H2O + D-fructose-1,6-bisphosphate ⇌ Phosphate + D-fructose-6-phosphate  (cytosol)
   Genes: rdn:HMPREF0733_11393

4. 5,10-methylenetetrahydromethanopterin:glycine hydroxymethyltransferase (rxn15964_c), EC 2.1.2.-, 2.1.2.1
   H4MPT + L-Serine ⇌ 5,10-Methylenetetrahydromethanopterin + H2O + Glycine  (cytosol)
   Genes: rdn:HMPREF0733_11350

5. Coenzyme B:coenzyme M:methanophenazine oxidoreductase (rxn03126_c), EC 1.8.98.1
   CoM-S-S-CoB + Dihydromethanophenazine ⇌ HTP + Methanophenazine + CoM  (cytosol)
   Genes: mhz:Metho_1043

6. S-(Hydroxymethyl)Glutathione Synthase (rxn32015_c), EC 4.4.1.22
   GSH + Formaldehyde ⇌ S-(Hydroxymethyl)glutathione  (cytosol)
   Genes: mamo:A6B35_25035

Genes: rdn:HMPREF0733_10798, rdn:HMPREF0733_11350, mhz:Metho_1043, rdn:HMPREF0733_10351, rdn:HMPREF0733_11393, mamo:A6B35_25035